Pathway: Biosynthesis of secondary metabolites - Staphylococcus delphini (part 2 of 2)
KEGG pathway sdp01110
Organism: Staphylococcus delphini (Prokaryotes > Bacteria > Bacilli > Staphylococcus)
Derived from the reference map by orthology, which does not show that the pathway is active here.

Further reactions:
Fe-coproporphyrin III <=> Heme. Fe-coproporphyrin III + 2 Hydrogen peroxide <=> Heme + 2 CO2 + 4 H2O (R11522, EC 1.3.98.5). Catalysed by hydrogen peroxide-dependent heme synthase: NCTC12225_02393.
L-Arogenate <=> L-Phenylalanine. L-Arogenate <=> L-Phenylalanine + H2O + CO2 (R00691, EC 4.2.1.51). Catalysed by prephenate dehydratase: pheA.
trans,trans-Farnesyl diphosphate <=> di-trans,poly-cis-Undecaprenyl diphosphate. trans,trans-Farnesyl diphosphate + 8 Isopentenyl diphosphate <=> di-trans,poly-cis-Undecaprenyl diphosphate + 8 Diphosphate (R06447, EC 2.5.1.31). Catalysed by undecaprenyl diphosphate synthase: uppS (NCTC12225_01756).
trans,trans-Farnesyl diphosphate <=> all-trans-Heptaprenyl diphosphate. trans,trans-Farnesyl diphosphate + 4 Isopentenyl diphosphate <=> all-trans-Heptaprenyl diphosphate + 4 Diphosphate (R09247, EC 2.5.1.30). Catalysed by heptaprenyl diphosphate synthase component 1: NCTC12225_01535; heptaprenyl diphosphate synthase component 2: hepT (NCTC12225_01537).
Acyl-carrier protein + Malonyl-CoA <=> Malonyl-[acyl-carrier protein]. Malonyl-CoA + Acyl-carrier protein <=> CoA + Malonyl-[acyl-carrier protein] (R01626, EC 2.3.1.39). Catalysed by [acyl-carrier-protein] S-malonyltransferase: fabD_1 (NCTC12225_01802).
Acetyl-CoA <=> Malonyl-CoA. ATP + Acetyl-CoA + HCO3- <=> ADP + Orthophosphate + Malonyl-CoA (R00742, EC 6.4.1.2). Catalysed by acetyl-CoA carboxylase, biotin carboxylase subunit: accC_1 (NCTC12225_01405), accC_2 (NCTC12225_01486); acetyl-CoA carboxylase carboxyl transferase subunit alpha: accA (NCTC12225_01313); acetyl-CoA carboxylase carboxyl transferase subunit beta: accD (NCTC12225_01312); acetyl-CoA carboxylase biotin carboxyl carrier protein: accB_1 (NCTC12225_01404), accB_2 (NCTC12225_01485).
Acetaldehyde <=> Acetate. Acetaldehyde + NAD+ + H2O <=> Acetate + NADH + H+ (R00710, EC 1.2.1.3). Catalysed by aldehyde dehydrogenase (NAD+): aldA1 (NCTC12225_00457), NCTC12225_00773.
Acetate <=> Acetyl-CoA. ATP + Acetate + CoA <=> AMP + Diphosphate + Acetyl-CoA (R00235, EC 6.2.1.1). Catalysed by acetyl-CoA synthetase: acsA (NCTC12225_01266).
Propanoyl-CoA + Acetyl-CoA <=> 2-Methylacetoacetyl-CoA. Propanoyl-CoA + Acetyl-CoA <=> CoA + 2-Methylacetoacetyl-CoA (R00927, EC 2.3.1.16). Catalysed by acetyl-CoA acyltransferase: thlA.
Malonyl-CoA <=> Dodecanoyl-[acyl-carrier protein]. Malonyl-CoA + Acetyl-CoA <=> Dodecanoyl-[acyl-carrier protein] (R11671). Catalysed by 3-oxoacyl-[acyl-carrier protein] reductase: fabG_1 (NCTC12225_01725), fabG_2 (NCTC12225_01801); enoyl-[acyl-carrier protein] reductase I: fabI (NCTC12225_02061); [acyl-carrier-protein] S-malonyltransferase: fabD_1.
Oxaloacetate <=> Phosphoenolpyruvate. ATP + Oxaloacetate <=> ADP + Phosphoenolpyruvate + CO2 (R00341, EC 4.1.1.49). Catalysed by phosphoenolpyruvate carboxykinase (ATP): pckA (NCTC12225_01211).
Phosphoenolpyruvate + Glycerone <=> Pyruvate + Glycerone phosphate (R01012, EC 2.7.1.121). Catalysed by phosphoenolpyruvate---glycerone phosphotransferase subunit DhaK: dhaK (NCTC12225_00312).
sn-Glycerol 1-phosphate <=> Heptaprenylglyceryl phosphate. sn-Glycerol 1-phosphate + all-trans-Heptaprenyl diphosphate <=> Heptaprenylglyceryl phosphate + Diphosphate (R12699, EC 2.5.1.-). Catalysed by heptaprenylglyceryl phosphate synthase: pcrB (NCTC12225_00904).
Heptaprenylglycerol <=> Diacetylheptaprenylglycerol. Heptaprenylglycerol + 2 Acetyl-CoA <=> Diacetylheptaprenylglycerol + 2 CoA (R12701, EC 2.3.1.-). Catalysed by heptaprenylglycerol acetyltransferase: NCTC12225_02204.
Pyruvate <=> Phosphoenolpyruvate. ATP + Pyruvate <=> ADP + Phosphoenolpyruvate (R00200, EC 2.7.1.40). Catalysed by pyruvate kinase: pyk (NCTC12225_01315).
Pyruvate <=> Acetyl-CoA. Pyruvate + CoA + NAD+ <=> Acetyl-CoA + CO2 + NADH + H+ (R00209, EC 1.2.1.104). Catalysed by pyruvate dehydrogenase E1 component subunit alpha: pdhA (NCTC12225_01938); pyruvate dehydrogenase E1 component subunit beta: pdhB (NCTC12225_01937); dihydrolipoyl dehydrogenase: pdhD_1, pdhD_2; pyruvate dehydrogenase E2 component (dihydrolipoyllysine-residue acetyltransferase): pdhC_2 (NCTC12225_01936).
Pyruvate <=> Acetyl-CoA. 2 Reduced ferredoxin + Acetyl-CoA + CO2 + 2 H+ <=> 2 Oxidized ferredoxin + Pyruvate + CoA (R01196, EC 1.2.7.11). Catalysed by 2-oxoglutarate/2-oxoacid ferredoxin oxidoreductase subunit alpha: NCTC12225_01709; 2-oxoglutarate/2-oxoacid ferredoxin oxidoreductase subunit beta: porB (NCTC12225_01708).
3,4-Dihydroxy-L-phenylalanine <=> Dopamine. 3,4-Dihydroxy-L-phenylalanine <=> Dopamine + CO2 (R02080, EC 4.1.1.28). Catalysed by aromatic-L-amino-acid/L-tryptophan decarboxylase: ddc.
L-Tyrosine <=> 3-(4-Hydroxyphenyl)pyruvate. L-Tyrosine + 2-Oxoglutarate <=> 3-(4-Hydroxyphenyl)pyruvate + L-Glutamate (R00734, EC 2.6.1.9). Catalysed by histidinol-phosphate aminotransferase: hisC_1, hisC_2.
L-Tyrosine <=> Tyramine. L-Tyrosine <=> Tyramine + CO2 (R00736, EC 4.1.1.28). Catalysed by aromatic-L-amino-acid/L-tryptophan decarboxylase: ddc.
Dimethylallyl diphosphate <=> tRNA containing 6-isopentenyladenosine. Dimethylallyl diphosphate + tRNA adenine <=> Diphosphate + tRNA containing 6-isopentenyladenosine (R01122, EC 2.5.1.75). Catalysed by tRNA dimethylallyltransferase: miaA (NCTC12225_01695).
Dimethylallyl diphosphate <=> 1-Hydroxy-2-methyl-2-butenyl 4-diphosphate. Dimethylallyl diphosphate + 2 Oxidized ferredoxin + H2O <=> 1-Hydroxy-2-methyl-2-butenyl 4-diphosphate + 2 Reduced ferredoxin + 2 H+ (R08210, EC 1.17.7.4). Catalysed by 4-hydroxy-3-methylbut-2-en-1-yl diphosphate reductase: ispH.
(S)-2-Acetolactate <=> (R)-Acetoin. (S)-2-Acetolactate <=> (R)-Acetoin + CO2 (R02948, EC 4.1.1.5). Catalysed by acetolactate decarboxylase: aldC (NCTC12225_00259), budA (NCTC12225_02442).
L-Valine <=> 3-Methyl-2-oxobutanoic acid. L-Valine + H2O + NAD+ <=> 3-Methyl-2-oxobutanoic acid + Ammonia + NADH + H+ (R01434, EC 1.4.1.9). Catalysed by leucine dehydrogenase: dhlE (NCTC12225_00433).
L-Isoleucine <=> (S)-3-Methyl-2-oxopentanoic acid. L-Isoleucine + NAD+ + H2O <=> (S)-3-Methyl-2-oxopentanoic acid + Ammonia + NADH + H+ (R02196, EC 1.4.1.9). Catalysed by leucine dehydrogenase: dhlE.
2-Oxoglutarate <=> Succinyl-CoA. 2 Reduced ferredoxin + Succinyl-CoA + CO2 + 2 H+ <=> 2 Oxidized ferredoxin + 2-Oxoglutarate + CoA (R01197, EC 1.2.7.11, 1.2.7.3). Catalysed by 2-oxoglutarate/2-oxoacid ferredoxin oxidoreductase subunit alpha: NCTC12225_01709; 2-oxoglutarate/2-oxoacid ferredoxin oxidoreductase subunit beta: porB.
2-Oxoglutarate <=> Succinyl-CoA. 2-Oxoglutarate + CoA + NAD+ <=> Succinyl-CoA + CO2 + NADH + H+ (R08549, EC 1.2.1.105). Catalysed by 2-oxoglutarate dehydrogenase E1 component: sucA (NCTC12225_01585); dihydrolipoyl dehydrogenase: pdhD_1, pdhD_2; 2-oxoglutarate dehydrogenase E2 component (dihydrolipoamide succinyltransferase): sucB (NCTC12225_01586).
L-Glutamate <=> 2-Oxoglutarate. 2 L-Glutamate + NADP+ <=> L-Glutamine + 2-Oxoglutarate + NADPH + H+ (R00114, EC 1.4.1.13). Catalysed by glutamate synthase (NADPH) large chain: gltB_2 (NCTC12225_02551); glutamate synthase (NADPH) small chain: gltD (NCTC12225_02550).
Uroporphyrinogen I <=> Coproporphyrinogen I. Uroporphyrinogen I <=> Coproporphyrinogen I + 4 CO2 (R04972, EC 4.1.1.37). Catalysed by uroporphyrinogen decarboxylase: hemE.
Coproporphyrinogen III <=> Coproporphyrin III. Coproporphyrinogen III + 3 Oxygen <=> Coproporphyrin III + 3 Hydrogen peroxide (R04178, EC 1.3.3.15). Catalysed by protoporphyrinogen/coproporphyrinogen III oxidase: hemG.
Heme <=> Heme O. Heme + H2O + trans,trans-Farnesyl diphosphate <=> Heme O + Diphosphate (R07411, EC 2.5.1.141). Catalysed by heme o synthase: ctaB (NCTC12225_01914).
Heme O <=> Heme A. Heme O + H2O + 2 Acceptor <=> Heme A + 2 Reduced acceptor (R07412, EC 1.17.99.9). Catalysed by heme a synthase: ctaA (NCTC12225_01915).
Heme <=> 5-Oxo-delta-bilirubin. Heme + 5 Reduced acceptor + 4 Oxygen <=> 5-Oxo-delta-bilirubin + Fe2+ + Formaldehyde + 5 Acceptor + 4 H2O (R10468, EC 1.14.99.48). Catalysed by heme oxygenase (staphylobilin-producing): isdI (NCTC12225_00319).
3-Phospho-D-glycerate <=> 3-Phospho-D-glyceroyl phosphate. ATP + 3-Phospho-D-glycerate <=> ADP + 3-Phospho-D-glyceroyl phosphate (R01512, EC 2.7.2.3). Catalysed by phosphoglycerate kinase: pgk (NCTC12225_02188).
3-Phospho-D-glycerate <=> 3-Phosphonooxypyruvate. 3-Phospho-D-glycerate + NAD+ <=> 3-Phosphonooxypyruvate + NADH + H+ (R01513, EC 1.1.1.95). Catalysed by D-3-phosphoglycerate dehydrogenase / 2-oxoglutarate reductase: serA (NCTC12225_01274).
L-Serine <=> Pyruvate. L-Serine <=> Pyruvate + Ammonia (R00220, EC 4.3.1.17, 4.3.1.19). Catalysed by L-serine dehydratase: sdaAA1 (NCTC12225_00450), sdaAB1 (NCTC12225_00451), sdaAA2 (NCTC12225_01806), sdaAB2 (NCTC12225_01807); threonine dehydratase: ilvA-1 (NCTC12225_00040), ilvA-2 (NCTC12225_00836).
L-Cystathionine <=> L-Cysteine. L-Cystathionine + H2O <=> L-Cysteine + Ammonia + 2-Oxobutanoate (R01001, EC 4.4.1.1). Catalysed by cystathionine gamma-lyase / homocysteine desulfhydrase: metB2 (NCTC12225_02561).
L-Cystathionine <=> L-Homocysteine. L-Cystathionine + H2O <=> L-Homocysteine + Ammonia + Pyruvate (R01286, EC 4.4.1.13). Catalysed by cysteine-S-conjugate beta-lyase: metC (NCTC12225_02682).
L-Homocysteine <=> L-Methionine. 5-Methyltetrahydrofolate + L-Homocysteine <=> Tetrahydrofolate + L-Methionine (R00946, EC 2.1.1.13). Catalysed by methionine synthase / methylenetetrahydrofolate reductase (NADH): metH (NCTC12225_02683).
2-(2'-Methylthio)ethylmalic acid <=> 3-(2'-Methylthio)ethylmalic acid (R08620, EC 4.2.1.170). Catalysed by 3-isopropylmalate/(R)-2-methylmalate dehydratase large subunit: leuC.
2-Oxo-5-methylthiopentanoic acid <=> Homomethionine. 2-Oxo-5-methylthiopentanoic acid + L-Amino acid <=> Homomethionine + 2-Oxo acid (R08622, EC 2.6.1.-). Catalysed by branched-chain amino acid aminotransferase: ilvE.
L-Homocysteine <=> L-Methionine. 5-Methyltetrahydropteroyltri-L-glutamate + L-Homocysteine <=> Tetrahydropteroyltri-L-glutamate + L-Methionine (R04405, EC 2.1.1.14). Catalysed by 5-methyltetrahydropteroyltriglutamate--homocysteine methyltransferase: metE (NCTC12225_02684).
D-Glycerate <=> 2-Phospho-D-glycerate. D-Glycerate + ATP <=> 2-Phospho-D-glycerate + ADP (R08572, EC 2.7.1.165). Catalysed by glycerate 2-kinase: glxK_1 (NCTC12225_00430), glxK_2 (NCTC12225_02225).
2-Phospho-D-glycerate <=> Phosphoenolpyruvate. 2-Phospho-D-glycerate <=> Phosphoenolpyruvate + H2O (R00658, EC 4.2.1.11). Catalysed by enolase 1/2/3: eno (NCTC12225_02185).
2-Phospho-D-glycerate <=> 3-Phospho-D-glycerate (R01518, EC 5.4.2.11, 5.4.2.12). Catalysed by 2,3-bisphosphoglycerate-dependent phosphoglycerate mutase: NCTC12225_01196, gpmA (NCTC12225_02415); 2,3-bisphosphoglycerate-independent phosphoglycerate mutase: gpmI (NCTC12225_02186).
Ammonia <=> Carbamoyl phosphate. ATP + Ammonia + HCO3- <=> ADP + Carbamoyl phosphate + H2O (R00150, EC 2.7.2.2). Catalysed by carbamate kinase: arcC (NCTC12225_00055).
Ammonia <=> L-Glutamine. L-Glutamine + H2O <=> L-Glutamate + Ammonia (R00256, EC 3.5.1.2, 6.3.5.5). Catalysed by carbamoyl-phosphate synthase large subunit: carB; carbamoyl-phosphate synthase small subunit: carA; phosphoribosylformylglycinamidine synthase subunit PurQ / glutaminase: purQ (NCTC12225_01965).
L-Proline <=> (S)-1-Pyrroline-5-carboxylate. L-Proline + NAD+ <=> (S)-1-Pyrroline-5-carboxylate + NADH + H+ (R01248, EC 1.5.1.2). Catalysed by pyrroline-5-carboxylate reductase: proC (NCTC12225_01509).
L-Proline <=> (S)-1-Pyrroline-5-carboxylate. L-Proline + NADP+ <=> (S)-1-Pyrroline-5-carboxylate + NADPH + H+ (R01251, EC 1.5.1.2). Catalysed by pyrroline-5-carboxylate reductase: proC.
L-Proline <=> (S)-1-Pyrroline-5-carboxylate. L-Proline + Quinone <=> (S)-1-Pyrroline-5-carboxylate + Hydroquinone (R01253, EC 1.5.5.2). Catalysed by proline dehydrogenase: putA (NCTC12225_01233).
ATP + Glycerol <=> ADP + sn-Glycerol 3-phosphate (R00847, EC 2.7.1.30). Catalysed by glycerol kinase: glpK (NCTC12225_01698).
Links D-Glyceraldehyde and D-Glycerate. D-Glyceraldehyde + NAD+ + H2O <=> D-Glycerate + NADH + H+ (R01752, EC 1.2.1.3). Catalysed by aldehyde dehydrogenase (NAD+): aldA1, NCTC12225_00773.
Links Triacylglycerol and 1,2-Diacyl-sn-glycerol. Triacylglycerol + H2O <=> 1,2-Diacyl-sn-glycerol + Fatty acid (R02250, EC 3.1.1.3). Catalysed by triacylglycerol lipase: lip_1 (NCTC12225_00194), lipA_1 (NCTC12225_00357), lip_2 (NCTC12225_00358).
Phosphatidate <=> CDP-diacylglycerol. CTP + Phosphatidate <=> Diphosphate + CDP-diacylglycerol (R01799, EC 2.7.7.41). Catalysed by phosphatidate cytidylyltransferase: cdsA (NCTC12225_01755).
Phosphatidate <=> 1-Acyl-sn-glycerol 3-phosphate. Phosphatidate + CoA <=> 1-Acyl-sn-glycerol 3-phosphate + Acyl-CoA (R02241, EC 2.3.1.51). Catalysed by 1-acyl-sn-glycerol-3-phosphate acyltransferase: plsC (NCTC12225_01272).
Phosphatidylcholine <=> 1,2-Diacyl-sn-glycerol. Phosphatidylcholine + H2O <=> 1,2-Diacyl-sn-glycerol + Choline phosphate (R01312, EC 3.1.4.3). Catalysed by phospholipase C: hlb (NCTC12225_02433).
1,2-Diacyl-sn-glycerol <=> Phosphatidate. ATP + 1,2-Diacyl-sn-glycerol <=> ADP + Phosphatidate (R02240, EC 2.7.1.107). Catalysed by diacylglycerol kinase (ATP): dagK (NCTC12225_00913).
Phosphatidylethanolamine <=> 1,2-Diacyl-sn-glycerol. Phosphatidylethanolamine + H2O <=> 1,2-Diacyl-sn-glycerol + Ethanolamine phosphate (R02052, EC 3.1.4.3). Catalysed by phospholipase C: hlb.
ADP <=> ATP. ATP + NDP <=> ADP + Nucleoside triphosphate (R00331, EC 2.7.4.6). Catalysed by nucleoside-diphosphate kinase: ndk (NCTC12225_01538).
L-Ornithine <=> L-Glutamate 5-semialdehyde. L-Ornithine + 2-Oxoglutarate <=> L-Glutamate 5-semialdehyde + L-Glutamate (R00667, EC 2.6.1.13). Catalysed by ornithine--oxo-acid transaminase: rocD (NCTC12225_02108).
sn-Glycerol 3-phosphate <=> Glycerone phosphate. sn-Glycerol 3-phosphate + NAD+ <=> Glycerone phosphate + NADH + H+ (R00842, EC 1.1.1.94). Catalysed by glycerol-3-phosphate dehydrogenase (NAD(P)+): gpsA (NCTC12225_01533).
sn-Glycerol 3-phosphate <=> Glycerone phosphate. sn-Glycerol 3-phosphate + NADP+ <=> Glycerone phosphate + NADPH + H+ (R00844, EC 1.1.1.94). Catalysed by glycerol-3-phosphate dehydrogenase (NAD(P)+): gpsA.
sn-Glycerol 3-phosphate <=> Glycerone phosphate. sn-Glycerol 3-phosphate + FAD <=> Glycerone phosphate + FADH2 (R00848, EC 1.1.5.3). Catalysed by glycerol-3-phosphate dehydrogenase: glpD (NCTC12225_01697).
sn-Glycerol 3-phosphate <=> 1-Acyl-sn-glycerol 3-phosphate. Acyl phosphate + sn-Glycerol 3-phosphate <=> 1-Acyl-sn-glycerol 3-phosphate + Orthophosphate (R12241, EC 2.3.1.275). Catalysed by acyl phosphate:glycerol-3-phosphate acyltransferase: plsY (NCTC12225_01628).
D-Ribulose 5-phosphate <=> D-Xylulose 5-phosphate (R01529, EC 5.1.3.1). Catalysed by ribulose-phosphate 3-epimerase: rpe (NCTC12225_01812).
2-Polyprenyl-6-methoxy-1,4-benzoquinone <=> 2-Polyprenyl-3-methyl-6-methoxy-1,4-benzoquinone. 2-Polyprenyl-6-methoxy-1,4-benzoquinone + S-Adenosyl-L-methionine <=> 2-Polyprenyl-3-methyl-6-methoxy-1,4-benzoquinone + S-Adenosyl-L-homocysteine (R08774). Catalysed by demethylmenaquinone methyltransferase / 2-methoxy-6-polyprenyl-1,4-benzoquinol methylase: ubiE.
D-Fructose 6-phosphate <=> D-Fructose 1,6-bisphosphate. ATP + D-Fructose 6-phosphate <=> ADP + D-Fructose 1,6-bisphosphate (R00756, EC 2.7.1.11). Catalysed by 6-phosphofructokinase 1: pfkA (NCTC12225_01314).
D-Fructose 1,6-bisphosphate <=> Glycerone phosphate + D-Glyceraldehyde 3-phosphate (R01068, EC 4.1.2.13). Catalysed by fructose-bisphosphate aldolase, class I: fda (NCTC12225_00248); fructose-bisphosphate aldolase, class II: fba (NCTC12225_00770).
D-Glyceraldehyde 3-phosphate <=> Glycerone phosphate (R01015, EC 5.3.1.1). Catalysed by triosephosphate isomerase (TIM): tpiA (NCTC12225_02187).
D-Glyceraldehyde 3-phosphate <=> 3-Phospho-D-glyceroyl phosphate. D-Glyceraldehyde 3-phosphate + Orthophosphate + NAD+ <=> 3-Phospho-D-glyceroyl phosphate + NADH + H+ (R01061, EC 1.2.1.12, 1.2.1.59). Catalysed by glyceraldehyde 3-phosphate dehydrogenase (phosphorylating): gapA (NCTC12225_02189); glyceraldehyde-3-phosphate dehydrogenase (NAD(P)+) (phosphorylating): gapB (NCTC12225_01323).
D-Glyceraldehyde 3-phosphate <=> 3-Phospho-D-glyceroyl phosphate. D-Glyceraldehyde 3-phosphate + Orthophosphate + NADP+ <=> 3-Phospho-D-glyceroyl phosphate + NADPH + H+ (R01063, EC 1.2.1.59). Catalysed by glyceraldehyde-3-phosphate dehydrogenase (NAD(P)+) (phosphorylating): gapB.
D-Glyceraldehyde 3-phosphate + D-Fructose 6-phosphate <=> D-Erythrose 4-phosphate + D-Xylulose 5-phosphate. D-Fructose 6-phosphate + D-Glyceraldehyde 3-phosphate <=> D-Erythrose 4-phosphate + D-Xylulose 5-phosphate (R01067, EC 2.2.1.1). Catalysed by transketolase: tkt (NCTC12225_01638).
D-Glyceraldehyde 3-phosphate + Sedoheptulose 7-phosphate <=> D-Xylulose 5-phosphate + D-Ribose 5-phosphate. Sedoheptulose 7-phosphate + D-Glyceraldehyde 3-phosphate <=> D-Ribose 5-phosphate + D-Xylulose 5-phosphate (R01641, EC 2.2.1.1). Catalysed by transketolase: tkt.
D-Ribose 5-phosphate <=> 5-Phospho-alpha-D-ribose 1-diphosphate. ATP + D-Ribose 5-phosphate <=> AMP + 5-Phospho-alpha-D-ribose 1-diphosphate (R01049, EC 2.7.6.1). Catalysed by ribose-phosphate pyrophosphokinase: prs (NCTC12225_02514).
D-Ribose 5-phosphate <=> D-Ribulose 5-phosphate (R01056, EC 5.3.1.6). Catalysed by ribose 5-phosphate isomerase A: rpiA (NCTC12225_00558).
D-Glyceraldehyde 3-phosphate + Sedoheptulose 7-phosphate <=> D-Erythrose 4-phosphate + D-Fructose 6-phosphate. Sedoheptulose 7-phosphate + D-Glyceraldehyde 3-phosphate <=> D-Erythrose 4-phosphate + D-Fructose 6-phosphate (R08575, EC 2.2.1.2). Catalysed by transaldolase: tal (NCTC12225_01221).
D-Fructose 6-phosphate <=> D-Fructose 1,6-bisphosphate. D-Fructose 1,6-bisphosphate + H2O <=> D-Fructose 6-phosphate + Orthophosphate (R00762, EC 3.1.3.11). Catalysed by fructose-1,6-bisphosphatase III: fbp (NCTC12225_00426).
2-Oxoadipate <=> Glutaryl-CoA. 2-Oxoadipate + CoA + NAD+ <=> Glutaryl-CoA + CO2 + NADH + H+ (R01933, EC 1.2.1.-). Catalysed by dihydrolipoyl dehydrogenase: pdhD_1, pdhD_2; 2-oxoglutarate dehydrogenase E2 component (dihydrolipoamide succinyltransferase): sucB.
Glutaryl-CoA <=> Crotonoyl-CoA. Glutaryl-CoA + Electron-transferring flavoprotein <=> Crotonoyl-CoA + Reduced electron-transferring flavoprotein + CO2 (R02488, EC 1.3.8.6). Catalysed by glutaryl-CoA dehydrogenase: NCTC12225_00211.
Indole <=> L-Tryptophan. L-Serine + Indole <=> L-Tryptophan + H2O (R00674, EC 4.2.1.20). Catalysed by tryptophan synthase alpha chain: trpA; tryptophan synthase beta chain: trpB.
2,3,4,5-Tetrahydrodipicolinate <=> N-Acetyl-L-2-amino-6-oxopimelate. 2,3,4,5-Tetrahydrodipicolinate + Acetyl-CoA + H2O <=> N-Acetyl-L-2-amino-6-oxopimelate + CoA (R04364, EC 2.3.1.89). Catalysed by tetrahydrodipicolinate N-acetyltransferase: dapD (NCTC12225_01602).
L-Arginine <=> Urea + L-Ornithine. L-Arginine + H2O <=> L-Ornithine + Urea (R00551, EC 3.5.3.1). Catalysed by arginase: rocF (NCTC12225_00731).
L-Arginine <=> L-Citrulline. L-Arginine + H2O <=> L-Citrulline + Ammonia (R00552, EC 3.5.3.6). Catalysed by arginine deiminase: arcA (NCTC12225_00058).
Prephenate <=> 3-(4-Hydroxyphenyl)pyruvate. Prephenate + NAD+ <=> 3-(4-Hydroxyphenyl)pyruvate + CO2 + NADH + H+ (R01728, EC 1.3.1.12). Catalysed by prephenate dehydrogenase: tyrC (NCTC12225_01615).
Isocitrate <=> Oxalosuccinate. Isocitrate + NADP+ <=> Oxalosuccinate + NADPH + H+ (R01899, EC 1.1.1.42). Catalysed by isocitrate dehydrogenase: icd (NCTC12225_01317).
Oxalosuccinate <=> 2-Oxoglutarate. Oxalosuccinate <=> 2-Oxoglutarate + CO2 (R00268, EC 1.1.1.42). Catalysed by isocitrate dehydrogenase: icd.
(S)-Malate <=> Oxaloacetate. (S)-Malate + Quinone <=> Oxaloacetate + Hydroquinone (R00361, EC 1.1.5.4). Catalysed by malate dehydrogenase (quinone): mqo2 (NCTC12225_00196), mqo1 (NCTC12225_00519).
(S)-Malate <=> Fumarate. (S)-Malate <=> Fumarate + H2O (R01082, EC 4.2.1.2). Catalysed by fumarate hydratase, class II: fumC (NCTC12225_00999).
D-Glucose 1-phosphate <=> alpha-D-Glucose 6-phosphate (R00959, EC 5.4.2.2). Catalysed by phosphoglucomutase: pgcA (NCTC12225_01991).
alpha-D-Glucose 6-phosphate <=> beta-D-Glucose 6-phosphate (R02739, EC 5.3.1.9). Catalysed by glucose-6-phosphate isomerase: pgi (NCTC12225_02102).
beta-D-Glucose 6-phosphate <=> D-Glucono-1,5-lactone 6-phosphate. beta-D-Glucose 6-phosphate + NADP+ <=> D-Glucono-1,5-lactone 6-phosphate + NADPH + H+ (R02736, EC 1.1.1.363, 1.1.1.49). Catalysed by glucose-6-phosphate 1-dehydrogenase: zwf (NCTC12225_01507).
D-Glucono-1,5-lactone 6-phosphate <=> 6-Phospho-D-gluconate. D-Glucono-1,5-lactone 6-phosphate + H2O <=> 6-Phospho-D-gluconate (R02035, EC 3.1.1.31). Catalysed by 6-phosphogluconolactonase: NCTC12225_00890.
6-Phospho-D-gluconate <=> D-Ribulose 5-phosphate. 6-Phospho-D-gluconate + NADP+ <=> D-Ribulose 5-phosphate + CO2 + NADPH + H+ (R01528, EC 1.1.1.44). Catalysed by 6-phosphogluconate dehydrogenase: gnd (NCTC12225_01504).
6-Phospho-D-gluconate <=> D-Ribulose 5-phosphate. 6-Phospho-D-gluconate + NAD+ <=> D-Ribulose 5-phosphate + CO2 + NADH + H+ (R10221, EC 1.1.1.343). Catalysed by 6-phosphogluconate dehydrogenase: gnd.
beta-D-Glucose 6-phosphate <=> D-Glucono-1,5-lactone 6-phosphate. beta-D-Glucose 6-phosphate + NAD+ <=> D-Glucono-1,5-lactone 6-phosphate + NADH + H+ (R10907, EC 1.1.1.363). Catalysed by glucose-6-phosphate 1-dehydrogenase: zwf.
alpha-D-Glucose 6-phosphate <=> beta-D-Fructose 6-phosphate (R02740, EC 5.3.1.9). Catalysed by glucose-6-phosphate isomerase: pgi.
alpha-D-Glucose 6-phosphate <=> D-Fructose 6-phosphate (R13199, EC 5.3.1.9). Catalysed by glucose-6-phosphate isomerase: pgi.
D-Glucose 1-phosphate <=> D-Glucose 6-phosphate (R08639, EC 5.4.2.2). Catalysed by phosphoglucomutase: pgcA.
D-Glucose 6-phosphate <=> D-Glucose. ATP + D-Glucose <=> ADP + D-Glucose 6-phosphate (R00299, EC 2.7.1.2). Catalysed by glucokinase: glk (NCTC12225_01466).
D-Gluconic acid <=> 6-Phospho-D-gluconate. ATP + D-Gluconic acid <=> ADP + 6-Phospho-D-gluconate (R01737, EC 2.7.1.12). Catalysed by gluconokinase: gntK (NCTC12225_00882).
D-Glucose 6-phosphate <=> D-Fructose 6-phosphate (R00771, EC 5.3.1.9). Catalysed by glucose-6-phosphate isomerase: pgi.
1D-myo-Inositol 3-phosphate <=> myo-Inositol. 1D-myo-Inositol 3-phosphate + H2O <=> myo-Inositol + Orthophosphate (R01187, EC 3.1.3.25). Catalysed by myo-inositol-1(or 4)-monophosphatase: suhB_1 (NCTC12225_00582), suhB_2 (NCTC12225_01925).
myo-Inositol <=> 2,4,6/3,5-Pentahydroxycyclohexanone. myo-Inositol + NAD+ <=> 2,4,6/3,5-Pentahydroxycyclohexanone + NADH + H+ (R01183, EC 1.1.1.18). Catalysed by myo-inositol 2-dehydrogenase / D-chiro-inositol 1-dehydrogenase: idhA_1 (NCTC12225_00254), idhA_2 (NCTC12225_00257).
L-Homoserine <=> O-Succinyl-L-homoserine. Succinyl-CoA + L-Homoserine <=> CoA + O-Succinyl-L-homoserine (R01777, EC 2.3.1.46). Catalysed by homoserine O-acetyltransferase/O-succinyltransferase: metX (NCTC12225_00015).
O-Succinyl-L-homoserine <=> Succinate + L-Cystathionine. O-Succinyl-L-homoserine + L-Cysteine <=> L-Cystathionine + Succinate (R03260, EC 2.5.1.48). Catalysed by cystathionine gamma-synthase: metB1 (NCTC12225_02681).
Succinate <=> Succinyl-CoA. ATP + Succinate + CoA <=> ADP + Orthophosphate + Succinyl-CoA (R00405, EC 6.2.1.5). Catalysed by succinyl-CoA synthetase alpha subunit: sucD (NCTC12225_01768); succinyl-CoA synthetase beta subunit: sucC (NCTC12225_01769).
Succinate <=> Fumarate. Quinone + Succinate <=> Hydroquinone + Fumarate (R02164, EC 1.3.5.1). Catalysed by succinate dehydrogenase flavoprotein subunit: sdhA (NCTC12225_01888); succinate dehydrogenase iron-sulfur subunit: sdhB (NCTC12225_01887); succinate dehydrogenase cytochrome b subunit: sdhC (NCTC12225_01889).
L-Threonine <=> 2-Oxobutanoate. L-Threonine <=> 2-Oxobutanoate + Ammonia (R00996, EC 4.3.1.19). Catalysed by threonine dehydratase: ilvA-1, ilvA-2.
Fe-coproporphyrin III <=> Coproporphyrin III. Fe-coproporphyrin III + 2 H+ <=> Coproporphyrin III + Fe2+ (R11329, EC 4.99.1.9). Catalysed by protoporphyrin/coproporphyrin ferrochelatase: hemH.
Aminofructose 6-phosphate <=> Iminoerythrose 4-phosphate. Aminofructose 6-phosphate + D-Ribose 5-phosphate <=> Iminoerythrose 4-phosphate + Sedoheptulose 7-phosphate (R06590, EC 2.2.1.1). Catalysed by transketolase: tkt.
4,4'-Diapolycopenedial <=> 4,4'-Diapolycopene-4,4'-dioate. 4,4'-Diapolycopenedial + 2 H2O + 2 Acceptor <=> 4,4'-Diapolycopene-4,4'-dioate + 2 Reduced acceptor (R11914, EC 1.2.99.10). Catalysed by 4,4'-diapolycopenoate synthase / 4,4'-diaponeurosporenal dehydrogenase: aldA2 (NCTC12225_00891).
AMP <=> ADP. ATP + AMP <=> 2 ADP (R00127, EC 2.7.4.3). Catalysed by adenylate kinase: adk (NCTC12225_00670).
IMP <=> 1-(5'-Phosphoribosyl)-5-formamido-4-imidazolecarboxamide. IMP + H2O <=> 1-(5'-Phosphoribosyl)-5-formamido-4-imidazolecarboxamide (R01127, EC 3.5.4.10). Catalysed by phosphoribosylaminoimidazolecarboxamide formyltransferase / IMP cyclohydrolase: purH (NCTC12225_01960).
IMP <=> Xanthosine 5'-phosphate. IMP + NAD+ + H2O <=> Xanthosine 5'-phosphate + NADH + H+ (R01130, EC 1.1.1.205). Catalysed by IMP dehydrogenase: guaB (NCTC12225_02644).
Xanthosine 5'-phosphate <=> Xanthine. Xanthosine 5'-phosphate + Diphosphate <=> Xanthine + 5-Phospho-alpha-D-ribose 1-diphosphate (R02142, EC 2.4.2.22, 2.4.2.8). Catalysed by hypoxanthine phosphoribosyltransferase: hpt (NCTC12225_02504); xanthine phosphoribosyltransferase: xpt (NCTC12225_02646).
Xanthosine 5'-phosphate <=> Xanthosine. Xanthosine 5'-phosphate + H2O <=> Xanthosine + Orthophosphate (R02719, EC 3.1.3.5). Catalysed by 5'-nucleotidase: yfkN_2 (NCTC12225_02140).
Xanthosine <=> Xanthine. Xanthosine + Orthophosphate <=> Xanthine + alpha-D-Ribose 1-phosphate (R02297, EC 2.4.2.1). Catalysed by purine-nucleoside phosphorylase: deoD (NCTC12225_00752).
L-Asparagine <=> L-Aspartate. L-Asparagine + H2O <=> L-Aspartate + Ammonia (R00485, EC 3.5.1.1). Catalysed by L-asparaginase: ansA (NCTC12225_01529).
(S)-Lactate <=> Pyruvate. (S)-Lactate + NAD+ <=> Pyruvate + NADH + H+ (R00703, EC 1.1.1.27). Catalysed by L-lactate dehydrogenase: ldh_1 (NCTC12225_00136), ldh_2 (NCTC12225_00494), ldh_3 (NCTC12225_01236).
5-Phosphoribosylamine <=> 5-Phospho-alpha-D-ribose 1-diphosphate. 5-Phosphoribosylamine + Diphosphate + L-Glutamate <=> L-Glutamine + 5-Phospho-alpha-D-ribose 1-diphosphate + H2O (R01072, EC 2.4.2.14). Catalysed by amidophosphoribosyltransferase: purF (NCTC12225_01963).
L-Leucine <=> 4-Methyl-2-oxopentanoate. L-Leucine + H2O + NAD+ <=> 4-Methyl-2-oxopentanoate + Ammonia + NADH + H+ (R01088, EC 1.4.1.9). Catalysed by leucine dehydrogenase: dhlE.
L-Leucine <=> 4-Methyl-2-oxopentanoate. L-Leucine + 2-Oxoglutarate <=> 4-Methyl-2-oxopentanoate + L-Glutamate (R01090, EC 2.6.1.42). Catalysed by branched-chain amino acid aminotransferase: ilvE.
alpha-D-Glucose <=> beta-D-Glucose (R01602, EC 5.1.3.3). Catalysed by aldose 1-epimerase: mro (NCTC12225_00556).
beta-D-Glucose <=> beta-D-Glucose 6-phosphate. ATP + beta-D-Glucose <=> ADP + beta-D-Glucose 6-phosphate (R01600, EC 2.7.1.2). Catalysed by glucokinase: glk.
Apo-[acyl-carrier protein] <=> Acyl-carrier protein. CoA + Apo-[acyl-carrier protein] <=> Adenosine 3',5'-bisphosphate + Acyl-carrier protein (R01625, EC 2.7.8.7). Catalysed by holo-[acyl-carrier protein] synthase: acpS (NCTC12225_00819).
alpha-D-Glucose <=> alpha-D-Glucose 6-phosphate. ATP + alpha-D-Glucose <=> ADP + alpha-D-Glucose 6-phosphate (R01786, EC 2.7.1.2). Catalysed by glucokinase: glk.
Links (S)-2-Methylbutanoyl-CoA and CoA. (S)-2-Methylbutanoyl-CoA + Enzyme N6-(dihydrolipoyl)lysine <=> CoA + [Dihydrolipoyllysine-residue (2-methylpropanoyl)transferase] S-(2-methylbutanoyl)dihydrolipoyllysine (R03174, EC 2.3.1.168). Catalysed by 2-oxoisovalerate dehydrogenase E2 component (dihydrolipoyl transacylase): pdhC_1 (NCTC12225_01500).
5-Phosphoribosylamine <=> 5'-Phosphoribosylglycinamide. ATP + 5-Phosphoribosylamine + Glycine <=> ADP + Orthophosphate + 5'-Phosphoribosylglycinamide (R04144, EC 6.3.4.13). Catalysed by phosphoribosylamine---glycine ligase: purD (NCTC12225_01959).
5'-Phosphoribosylglycinamide <=> 5'-Phosphoribosyl-N-formylglycinamide. 10-Formyltetrahydrofolate + 5'-Phosphoribosylglycinamide <=> Tetrahydrofolate + 5'-Phosphoribosyl-N-formylglycinamide (R04325, EC 2.1.2.2). Catalysed by phosphoribosylglycinamide formyltransferase 1: purN (NCTC12225_01961).
5'-Phosphoribosyl-N-formylglycinamide <=> 2-(Formamido)-N1-(5'-phosphoribosyl)acetamidine. ATP + 5'-Phosphoribosyl-N-formylglycinamide + L-Glutamine + H2O <=> ADP + Orthophosphate + 2-(Formamido)-N1-(5'-phosphoribosyl)acetamidine + L-Glutamate (R04463, EC 6.3.5.3). Catalysed by phosphoribosylformylglycinamidine synthase subunit PurS: yexA (NCTC12225_01966); phosphoribosylformylglycinamidine synthase subunit PurQ / glutaminase: purQ; phosphoribosylformylglycinamidine synthase subunit PurL: purL (NCTC12225_01964).
2-(Formamido)-N1-(5'-phosphoribosyl)acetamidine <=> Aminoimidazole ribotide. ATP + 2-(Formamido)-N1-(5'-phosphoribosyl)acetamidine <=> ADP + Orthophosphate + Aminoimidazole ribotide (R04208, EC 6.3.3.1). Catalysed by phosphoribosylformylglycinamidine cyclo-ligase: purM (NCTC12225_01962).
Aminoimidazole ribotide <=> 5-Carboxyamino-1-(5-phospho-D-ribosyl)imidazole. ATP + Aminoimidazole ribotide + HCO3- <=> ADP + Orthophosphate + 5-Carboxyamino-1-(5-phospho-D-ribosyl)imidazole (R07404, EC 6.3.4.18). Catalysed by 5-(carboxyamino)imidazole ribonucleotide synthase: purK (NCTC12225_01968).
5-Carboxyamino-1-(5-phospho-D-ribosyl)imidazole <=> 1-(5-Phospho-D-ribosyl)-5-amino-4-imidazolecarboxylate (R07405, EC 5.4.99.18). Catalysed by 5-(carboxyamino)imidazole ribonucleotide mutase: purE (NCTC12225_01969).
1-(5-Phospho-D-ribosyl)-5-amino-4-imidazolecarboxylate <=> 1-(5'-Phosphoribosyl)-5-amino-4-(N-succinocarboxamide)-imidazole. ATP + 1-(5-Phospho-D-ribosyl)-5-amino-4-imidazolecarboxylate + L-Aspartate <=> ADP + Orthophosphate + 1-(5'-Phosphoribosyl)-5-amino-4-(N-succinocarboxamide)-imidazole (R04591, EC 6.3.2.6). Catalysed by phosphoribosylaminoimidazole-succinocarboxamide synthase: purC (NCTC12225_01967).
1-(5'-Phosphoribosyl)-5-amino-4-(N-succinocarboxamide)-imidazole <=> 1-(5'-Phosphoribosyl)-5-amino-4-imidazolecarboxamide. 1-(5'-Phosphoribosyl)-5-amino-4-(N-succinocarboxamide)-imidazole <=> Fumarate + 1-(5'-Phosphoribosyl)-5-amino-4-imidazolecarboxamide (R04559, EC 4.3.2.2). Catalysed by adenylosuccinate lyase: purB (NCTC12225_00902).
1-(5'-Phosphoribosyl)-5-amino-4-imidazolecarboxamide <=> 1-(5'-Phosphoribosyl)-5-formamido-4-imidazolecarboxamide. 10-Formyltetrahydrofolate + 1-(5'-Phosphoribosyl)-5-amino-4-imidazolecarboxamide <=> Tetrahydrofolate + 1-(5'-Phosphoribosyl)-5-formamido-4-imidazolecarboxamide (R04560, EC 2.1.2.3). Catalysed by phosphoribosylaminoimidazolecarboxamide formyltransferase / IMP cyclohydrolase: purH.
N6-Acetyl-LL-2,6-diaminoheptanedioate <=> N-Acetyl-L-2-amino-6-oxopimelate. N6-Acetyl-LL-2,6-diaminoheptanedioate + 2-Oxoglutarate <=> N-Acetyl-L-2-amino-6-oxopimelate + L-Glutamate (R04467, EC 2.6.1.-). Catalysed by aminotransferase: patA_1 (NCTC12225_00172), patA_3 (NCTC12225_02002).
2-Octaprenyl-6-methoxy-1,4-benzoquinone <=> 2-Octaprenyl-3-methyl-6-methoxy-1,4-benzoquinone. 2-Octaprenyl-6-methoxy-1,4-benzoquinone + S-Adenosyl-L-methionine <=> 2-Octaprenyl-3-methyl-6-methoxy-1,4-benzoquinone + S-Adenosyl-L-homocysteine (R04990). Catalysed by demethylmenaquinone methyltransferase / 2-methoxy-6-polyprenyl-1,4-benzoquinol methylase: ubiE.
UDP-glucose <=> D-Glucose 1-phosphate. UTP + D-Glucose 1-phosphate <=> Diphosphate + UDP-glucose (R00289, EC 2.7.7.9). Catalysed by UTP--glucose-1-phosphate uridylyltransferase: galU (NCTC12225_00266).
D-Fructose <=> D-Fructose 6-phosphate. ATP + D-Fructose <=> ADP + D-Fructose 6-phosphate (R00760, EC 2.7.1.4). Catalysed by fructokinase: iolC_2 (NCTC12225_00857).
Sucrose <=> D-Fructose. Sucrose + H2O <=> D-Fructose + D-Glucose (R00801, EC 3.2.1.20, 3.2.1.26). Catalysed by alpha-glucosidase: malL (NCTC12225_00099); beta-fructofuranosidase: cscA (NCTC12225_00856).
(S)-3-Methyl-2-oxopentanoic acid + Enzyme N6-(lipoyl)lysine <=> [Dihydrolipoyllysine-residue (2-methylpropanoyl)transferase] S-(2-methylbutanoyl)dihydrolipoyllysine + CO2 (R04225, EC 1.2.4.4). Catalysed by 2-oxoisovalerate dehydrogenase E1 component subunit alpha: bfmBAA (NCTC12225_01498); 2-oxoisovalerate dehydrogenase E1 component subunit beta: bfmBAB (NCTC12225_01499).
Enzyme N6-(dihydrolipoyl)lysine + NAD+ <=> Enzyme N6-(lipoyl)lysine + NADH + H+ (R07618, EC 1.8.1.4). Catalysed by dihydrolipoyl dehydrogenase: pdhD_1, pdhD_2.

Other genes on the map:
nos (NCTC12225_00897): nitric oxide synthase oxygenase [K00491; EC 1.14.14.47]
ppdK (NCTC12225_02574): pyruvate, phosphate dikinase [K01006; EC 2.7.9.1]
plsX (NCTC12225_01803): fatty acid/phospholipid synthesis protein PlsX [K03621; EC 2.3.1.274]

Modules complete in this genome:
Valine/isoleucine biosynthesis, pyruvate => valine / 2-oxobutanoate => isoleucine (M00019)
Cysteine biosynthesis, serine => cysteine (M00021)
Tryptophan biosynthesis, chorismate => tryptophan (M00023)
Riboflavin biosynthesis, plants and bacteria, GTP => riboflavin/FMN/FAD (M00125)
C10-C20 isoprenoid biosynthesis, bacteria (M00364)
Menaquinone biosynthesis, chorismate (+ polyprenyl-PP) => menaquinol (M00116)
Pantothenate biosynthesis, valine/L-aspartate => pantothenate (M00119)
Threonine biosynthesis, aspartate => homoserine => threonine (M00018)
C5 isoprenoid biosynthesis, non-mevalonate pathway (M00096)
Leucine biosynthesis, 2-oxoisovalerate => 2-oxoisocaproate (M00432)
Staphyloferrin B biosynthesis, L-serine => staphyloferrin B (M00875)
Staphyloferrin A biosynthesis, L-ornithine => staphyloferrin A (M00876)
